Vitamin B12 metabolism in Streptococcus infantis ATCC 700779
Subsystem of AGORA2 Streptococcus infantis ATCC 700779, a genome-scale metabolic model of Streptococcus infantis ATCC 700779, version 2.01. It holds 6 reactions and 1 gene.

reaction | equation | compartment | EC | gene rule | PMID
adenosylcobyric acid synthase (glutamine-hydrolysing) | Adenosyl cobyrinate diamide + 4 ATP + 4 L-glutamine + 4 H2O → adenosyl-cobyric acid + 4 ADP + 4 L-glutamate + 4 H+ + 4 phosphate | cytosol | 6.3.5.10 | 889204.3.1196.peg | -
Cobinamide adenyltransferase | ATP + Cobinamide + H+ ⇌ Adenosyl cobinamide + triphosphate(5-) | cytosol | 2.5.1.17 | - | -
Adenosyl cobinamide kinase | Adenosyl cobinamide + ATP → Adenosyl cobinamide phosphate + ADP + H+ | cytosol | 2.7.1.156 | - | -
Adenosyl cobinamide phosphate guanyltransferase | Adenosyl cobinamide phosphate + GTP + H+ → Adenosine-GDP-cobinamide + Diphosphate | cytosol | 2.7.1.156 | - | -
Adenosylcobalamin 5-phosphate synthase | Adenosine-GDP-cobinamide + N1-(alpha-D-ribosyl)-5,6-dimethylbenzimidazole → Adenosylcobalamin + GMP + H+ | cytosol | 3.1.3.73 | - | -
alpha-ribazole 5-phosphate phosphatase | N1-(5-Phospho-alpha-D-ribosyl)-5,6-dimethylbenzimidazole + H2O → phosphate + N1-(alpha-D-ribosyl)-5,6-dimethylbenzimidazole | cytosol | 3.1.3.- | - | -